Tyrosine metabolism in Bifidobacterium thermacidophilum (metagenomic species pangenome msp_1099c)
Subsystem of Gut microbiome atlas model msp_1099c, a genome-scale metabolic model of Bifidobacterium thermacidophilum (metagenomic species pangenome msp_1099c). It holds 7 reactions.
The model file names no subsystems; reactions are grouped by the subsystem or pathway that their identifiers have in BiGG, VMH, KEGG or MetaCyc, so a group may be only a fragment of its pathway.

- H2O + 3-Fumarylpyruvate -> Pyruvate + H+ + Fumarate in the cytosol. 3-Fumarylpyruvate acylhydrolase (EC 3.7.1.5), no gene assigned.
- 2,4-Dihydroxyhept-2-enedioate -> Pyruvate + 4-Oxobutanoate in the cytosol. rxn01203 (EC 4.1.2.-), no gene assigned.
- 4-Hydroxy-enol-phenylpyruvate -> p-hydroxyphenylpyruvate in the cytosol. 3-(4-Hydroxyphenyl)pyruvate keto-enol-isomerase (EC 5.3.2.1), no gene assigned.
- 5-Carboxymethyl-2-hydroxymuconate -> 5-Carboxy-2-oxohept-3-enedioate in the cytosol. 5-Carboxymethyl-2-hydroxymuconate (EC 5.3.3.10), no gene assigned.
- H+ + 5-Carboxy-2-oxohept-3-enedioate -> CO2 + 2-Hydroxyhepta-2,4-dienedioate in the cytosol. 5-Oxopent-3-ene-1,2,5-tricarboxylate carboxy-lyase (EC 4.1.1.68), no gene assigned.
- 2-Hydroxyhepta-2,4-dienedioate -> 2-Oxohept-3-enedioate in the cytosol. rxn02885 (EC 5.3.3.-), no gene assigned.
- NADH + H+ + 3,4-Dihydroxymandelaldehyde -> NAD + 3,4-Dihydroxyphenylethyleneglycol in the cytosol. 3,4-Dihydroxyphenylethyleneglycol:NAD+ oxidoreductase (EC 1.1.1.1), no gene assigned.